Nitrobacter winogradskyi Nb-255 SEED model (ModelSEED/ProjectNotebooks): Exchange and demand reactions
Organism: Nitrobacter winogradskyi
37 reactions.

Boundary reactions, extracellular, both ways: Mg; Urea; Thiamin; H+; Taurine; Na+; Zn2+; Co2+; Ca2+; butanesulfonate; H2O; O2; Cu2+; methanesulfonate; Cd2+; Hg2+; CO2; Sulfate; MOPS; Isethionate; Sulfoacetate; K+; Spermidine; Ferrichrome; ethanesulfonate; Cl-; Phosphate; Nitrite; fe3; Fe2+; Nitrate; Putrescine; Pb; Mn2+; L-Cysteate; hexanesulfonate.

Boundary reactions, cytosol, both ways: Biomass.